Carbon metabolism - Bdellovibrio bacteriovorus 109J
KEGG pathway bbac01200
Organism: Bdellovibrio bacteriovorus 109J (Prokaryotes > Bacteria > Bdellovibrionota > Bdellovibrio)
Projected from a reference pathway through KEGG orthologs, so not all of it need apply to this organism.
Class: Pathway map

[Glycolysis (Embden-Meyerhof pathway), glucose => pyruvate (module M00001, complete in this genome)]
(1) alpha-D-Glucose => alpha-D-Glucose 6-phosphate. ATP + alpha-D-Glucose <=> ADP + alpha-D-Glucose 6-phosphate (R01786, EC 2.7.1.2). Catalysed by glucokinase: EP01_16085.
(2) alpha-D-Glucose 6-phosphate <=> D-Fructose 6-phosphate (R13199, EC 5.3.1.9). Catalysed by glucose-6-phosphate isomerase: EP01_17965.
(3) D-Fructose 6-phosphate => D-Fructose 1,6-bisphosphate. ATP + D-Fructose 6-phosphate <=> ADP + D-Fructose 1,6-bisphosphate (R00756, EC 2.7.1.11). Catalysed by 6-phosphofructokinase 1: EP01_02115.
(4) D-Fructose 1,6-bisphosphate <=> Glycerone phosphate + D-Glyceraldehyde 3-phosphate (R01068, EC 4.1.2.13). Catalysed by fructose-bisphosphate aldolase, class I: EP01_07950.
(5) Glycerone phosphate <=> D-Glyceraldehyde 3-phosphate. D-Glyceraldehyde 3-phosphate <=> Glycerone phosphate (R01015, EC 5.3.1.1). Catalysed by triosephosphate isomerase (TIM): EP01_15330.
(6) D-Glyceraldehyde 3-phosphate <=> 3-Phospho-D-glyceroyl phosphate. D-Glyceraldehyde 3-phosphate + Orthophosphate + NAD+ <=> 3-Phospho-D-glyceroyl phosphate + NADH + H+ (R01061, EC 1.2.1.12). Catalysed by glyceraldehyde 3-phosphate dehydrogenase (phosphorylating): EP01_15320.
(7) 3-Phospho-D-glyceroyl phosphate <=> 3-Phospho-D-glycerate. ATP + 3-Phospho-D-glycerate <=> ADP + 3-Phospho-D-glyceroyl phosphate (R01512, EC 2.7.2.3). Catalysed by phosphoglycerate kinase: pgk (EP01_15325).
(8) 3-Phospho-D-glycerate <=> 2-Phospho-D-glycerate. 2-Phospho-D-glycerate <=> 3-Phospho-D-glycerate (R01518, EC 5.4.2.11). Catalysed by 2,3-bisphosphoglycerate-dependent phosphoglycerate mutase: gpmA (EP01_09795); 2,3-bisphosphoglycerate-dependent phosphoglycerate mutase: EP01_04460.
(9) 2-Phospho-D-glycerate <=> Phosphoenolpyruvate. 2-Phospho-D-glycerate <=> Phosphoenolpyruvate + H2O (R00658, EC 4.2.1.11). Catalysed by enolase 1/2/3: eno (EP01_18205).
(10) Phosphoenolpyruvate => Pyruvate. ATP + Pyruvate <=> ADP + Phosphoenolpyruvate (R00200, EC 2.7.1.40). Catalysed by pyruvate kinase: EP01_06510.

[Citrate cycle (TCA cycle, Krebs cycle) (module M00009, complete in this genome)]
(1) Acetyl-CoA + Oxaloacetate <=> Citrate. Citrate + CoA <=> Acetyl-CoA + H2O + Oxaloacetate (R00351, EC 2.3.3.1, 2.3.3.5). Catalysed by citrate synthase: EP01_17150; 2-methylcitrate synthase: EP01_08705.
(2) Citrate => Isocitrate. Citrate <=> cis-Aconitate + H2O (R01325, EC 4.2.1.3). Catalysed by aconitate hydratase: EP01_01185, EP01_10040. Then: Isocitrate <=> cis-Aconitate + H2O (R01900, EC 4.2.1.3). Catalysed by aconitate hydratase: EP01_01185, EP01_10040. Alternatively: Citrate <=> Isocitrate (R01324, EC 4.2.1.3). Catalysed by aconitate hydratase: EP01_01185, EP01_10040.
(3) Isocitrate => 2-Oxoglutarate. Isocitrate + NADP+ <=> Oxalosuccinate + NADPH + H+ (R01899, EC 1.1.1.42). Catalysed by isocitrate dehydrogenase: EP01_11080. Then: Oxalosuccinate <=> 2-Oxoglutarate + CO2 (R00268, EC 1.1.1.42). Catalysed by isocitrate dehydrogenase: EP01_11080. Alternatively: Isocitrate + NADP+ <=> 2-Oxoglutarate + CO2 + NADPH + H+ (R00267, EC 1.1.1.42). Catalysed by isocitrate dehydrogenase: EP01_11080. Alternatively: Isocitrate + NAD+ <=> 2-Oxoglutarate + CO2 + NADH + H+ (R00709, EC 1.1.1.41). Catalysed by isocitrate dehydrogenase (NAD+): EP01_16250.
(4) 2-Oxoglutarate + Enzyme N6-(lipoyl)lysine => [Dihydrolipoyllysine-residue succinyltransferase] S-succinyldihydrolipoyllysine. 2-Oxoglutarate + Thiamin diphosphate <=> 3-Carboxy-1-hydroxypropyl-ThPP + CO2 (R00621, EC 1.2.4.2). Catalysed by 2-oxoglutarate dehydrogenase E1 component: EP01_09800. Then: 3-Carboxy-1-hydroxypropyl-ThPP + Enzyme N6-(lipoyl)lysine <=> [Dihydrolipoyllysine-residue succinyltransferase] S-succinyldihydrolipoyllysine + Thiamin diphosphate (R03316, EC 1.2.4.2). Catalysed by 2-oxoglutarate dehydrogenase E1 component: EP01_09800. Alternatively: 2-Oxoglutarate + Enzyme N6-(lipoyl)lysine <=> [Dihydrolipoyllysine-residue succinyltransferase] S-succinyldihydrolipoyllysine + CO2 (R01700, EC 1.2.4.2). Catalysed by 2-oxoglutarate dehydrogenase E1 component: EP01_09800.
(5) [Dihydrolipoyllysine-residue succinyltransferase] S-succinyldihydrolipoyllysine => Succinyl-CoA + Enzyme N6-(dihydrolipoyl)lysine. Succinyl-CoA + Enzyme N6-(dihydrolipoyl)lysine <=> CoA + [Dihydrolipoyllysine-residue succinyltransferase] S-succinyldihydrolipoyllysine (R02570, EC 2.3.1.61). Catalysed by 2-oxoglutarate dehydrogenase E2 component (dihydrolipoamide succinyltransferase): EP01_09805.
(6) Enzyme N6-(dihydrolipoyl)lysine => Enzyme N6-(lipoyl)lysine. Enzyme N6-(dihydrolipoyl)lysine + NAD+ <=> Enzyme N6-(lipoyl)lysine + NADH + H+ (R07618, EC 1.8.1.4). Catalysed by dihydrolipoyl dehydrogenase: EP01_09810, EP01_18135.
(7) Succinyl-CoA <=> Succinate. ATP + Succinate + CoA <=> ADP + Orthophosphate + Succinyl-CoA (R00405, EC 6.2.1.5). Catalysed by succinyl-CoA synthetase alpha subunit: EP01_11555; succinyl-CoA synthetase beta subunit: sucC (EP01_11550). Alternatively: Succinyl-CoA + Acetate <=> Acetyl-CoA + Succinate (R10343, EC 2.8.3.18). Catalysed by succinyl-CoA:acetate CoA-transferase: EP01_04310.
(8) Succinate <=> Fumarate. Quinone + Succinate <=> Hydroquinone + Fumarate (R02164, EC 1.3.5.1). Catalysed by succinate dehydrogenase flavoprotein subunit: sdhA (EP01_12155); succinate dehydrogenase iron-sulfur subunit: EP01_12160; succinate dehydrogenase cytochrome b subunit: EP01_12150.
(9) Fumarate <=> (S)-Malate. (S)-Malate <=> Fumarate + H2O (R01082, EC 4.2.1.2). Catalysed by fumarate hydratase, class I: EP01_07045; fumarate hydratase, class II: fumC (EP01_16500).
(10) (S)-Malate <=> Oxaloacetate. (S)-Malate + NAD+ <=> Oxaloacetate + NADH + H+ (R00342, EC 1.1.1.37). Catalysed by malate dehydrogenase: EP01_14760.

[Pentose phosphate pathway, non-oxidative phase, fructose-6P => ribose-5P (module M00007, complete in this genome)]
(1) D-Fructose 6-phosphate + D-Glyceraldehyde 3-phosphate <=> D-Erythrose 4-phosphate + D-Xylulose 5-phosphate (R01067, EC 2.2.1.1). Catalysed by transketolase: EP01_02540.
(2) D-Erythrose 4-phosphate + D-Fructose 6-phosphate <=> Sedoheptulose 7-phosphate + D-Glyceraldehyde 3-phosphate. Sedoheptulose 7-phosphate + D-Glyceraldehyde 3-phosphate <=> D-Erythrose 4-phosphate + D-Fructose 6-phosphate (R08575, EC 2.2.1.2). Catalysed by transaldolase: EP01_12270.
(3) Sedoheptulose 7-phosphate + D-Glyceraldehyde 3-phosphate <=> D-Ribose 5-phosphate + D-Xylulose 5-phosphate (R01641, EC 2.2.1.1). Catalysed by transketolase: EP01_02540.
(4) D-Xylulose 5-phosphate <=> D-Ribulose 5-phosphate. D-Ribulose 5-phosphate <=> D-Xylulose 5-phosphate (R01529, EC 5.1.3.1). Catalysed by ribulose-phosphate 3-epimerase: EP01_09910.
(5) D-Ribulose 5-phosphate <=> D-Ribose 5-phosphate. D-Ribose 5-phosphate <=> D-Ribulose 5-phosphate (R01056, EC 5.3.1.6). Catalysed by ribose 5-phosphate isomerase B: EP01_06075.

[Methylcitrate cycle (module M00982, complete in this genome)]
(1) Oxaloacetate + Propanoyl-CoA <=> 2-Methylcitrate. 2-Methylcitrate + CoA <=> Propanoyl-CoA + Oxaloacetate + H2O (R00931, EC 2.3.3.5). Catalysed by 2-methylcitrate synthase: EP01_08705.
(2) 2-Methylcitrate => 2-Methyl-trans-aconitate. Reaction R11263. No gene is listed for this step.
(3) 2-Methyl-trans-aconitate => (Z)-But-2-ene-1,2,3-tricarboxylate. Reaction R11264. No gene is listed for this step.
- Alternative to steps 2-3: 2-Methylcitrate => (Z)-But-2-ene-1,2,3-tricarboxylate. 2-Methylcitrate <=> (Z)-But-2-ene-1,2,3-tricarboxylate + H2O (R04424, EC 4.2.1.79). Catalysed by 2-methylcitrate dehydratase: EP01_08660.
(4) (Z)-But-2-ene-1,2,3-tricarboxylate <=> (2S,3R)-3-Hydroxybutane-1,2,3-tricarboxylate. (2S,3R)-3-Hydroxybutane-1,2,3-tricarboxylate <=> (Z)-But-2-ene-1,2,3-tricarboxylate + H2O (R04425, EC 4.2.1.99). Catalysed by aconitate hydratase A / 2-methylisocitrate dehydratase: EP01_01185, EP01_10040.
(5) (2S,3R)-3-Hydroxybutane-1,2,3-tricarboxylate <=> Succinate. (2S,3R)-3-Hydroxybutane-1,2,3-tricarboxylate <=> Pyruvate + Succinate (R00409, EC 4.1.3.30). Catalysed by methylisocitrate lyase: EP01_08665.
(6) Succinate <=> Fumarate. Reaction R02164 (sdhA, EP01_12160, EP01_12150), as in step 8 of module M00009.
(7) Fumarate <=> (S)-Malate. Reaction R01082 (EP01_07045, fumC), as in step 9 of module M00009.
(8) (S)-Malate <=> Oxaloacetate. Reaction R00342 (EP01_14760), as in step 10 of module M00009.

[Glycine cleavage system (module M00621, complete in this genome)]
(1) Glycine + Lipoylprotein <=> [Protein]-S8-aminomethyldihydrolipoyllysine + CO2 (R03425, EC 1.4.4.2). Catalysed by glycine cleavage system P protein (glycine dehydrogenase): EP01_17730.
(2) [Protein]-S8-aminomethyldihydrolipoyllysine + Tetrahydrofolate <=> Dihydrolipoylprotein + 5,10-Methylenetetrahydrofolate + Ammonia (R04125, EC 2.1.2.10). Catalysed by glycine cleavage system T protein (aminomethyltransferase): EP01_17695.
(3) Dihydrolipoylprotein => Lipoylprotein. Dihydrolipoylprotein + NAD+ <=> Lipoylprotein + NADH + H+ (R03815, EC 1.8.1.4). Catalysed by dihydrolipoyl dehydrogenase: EP01_09810, EP01_18135.
(4) From the substrate of step 2: Glycine + Tetrahydrofolate => Ammonia + 5,10-Methylenetetrahydrofolate. Glycine + Tetrahydrofolate + NAD+ <=> 5,10-Methylenetetrahydrofolate + Ammonia + CO2 + NADH + H+ (R01221, EC 1.4.1.27). Catalysed by glycine cleavage system P protein (glycine dehydrogenase): EP01_17730; dihydrolipoyl dehydrogenase: EP01_09810, EP01_18135; glycine cleavage system T protein (aminomethyltransferase): EP01_17695; glycine cleavage system H protein: EP01_13275, EP01_17690.

[Cysteine biosynthesis, serine => cysteine (module M00021, complete in this genome)]
(1) L-Serine => O-Acetyl-L-serine. L-Serine + Acetyl-CoA <=> O-Acetyl-L-serine + CoA (R00586, EC 2.3.1.30). Catalysed by serine O-acetyltransferase: EP01_00885.
(2) O-Acetyl-L-serine + Hydrogen sulfide => L-Cysteine. O-Acetyl-L-serine + Hydrogen sulfide <=> L-Cysteine + Acetate (R00897, EC 2.5.1.47). Catalysed by cysteine synthase: EP01_04660, EP01_04825.

[CAM (Crassulacean acid metabolism), light (module M00169, complete in this genome)]
(1) (S)-Malate <=> Pyruvate + CO2. (S)-Malate + NADP+ <=> Pyruvate + CO2 + NADPH + H+ (R00216, EC 1.1.1.40). Catalysed by malate dehydrogenase (oxaloacetate-decarboxylating)(NADP+): EP01_05270.
(2) Pyruvate => Phosphoenolpyruvate. ATP + Pyruvate + Orthophosphate <=> AMP + Phosphoenolpyruvate + Diphosphate (R00206, EC 2.7.9.1). Catalysed by pyruvate, orthophosphate dikinase: EP01_15750.

[Further reactions]
- Acetyl-CoA => Malonyl-CoA. ATP + Acetyl-CoA + HCO3- <=> ADP + Orthophosphate + Malonyl-CoA (R00742, EC 6.4.1.2). Catalysed by acetyl-CoA carboxylase, biotin carboxylase subunit: EP01_11790.
- 3-Hydroxypropionyl-CoA => Propenoyl-CoA. 3-Hydroxypropionyl-CoA <=> Propenoyl-CoA + H2O (R03045, EC 4.2.1.17). Catalysed by 3-hydroxyacyl-CoA dehydrogenase / enoyl-CoA hydratase / 3-hydroxybutyryl-CoA epimerase: EP01_05280.
- Propanoyl-CoA => (S)-Methylmalonyl-CoA. ATP + Propanoyl-CoA + HCO3- <=> ADP + Orthophosphate + (S)-Methylmalonyl-CoA (R01859, EC 6.4.1.3). Catalysed by propionyl-CoA carboxylase beta subunit: EP01_11785.
- Crotonoyl-CoA <=> (S)-3-Hydroxybutanoyl-CoA. (S)-3-Hydroxybutanoyl-CoA <=> Crotonoyl-CoA + H2O (R03026, EC 4.2.1.150, 4.2.1.17). Catalysed by short-chain-enoyl-CoA hydratase: EP01_05345; 3-hydroxyacyl-CoA dehydrogenase / enoyl-CoA hydratase / 3-hydroxybutyryl-CoA epimerase: EP01_05280.
- (S)-3-Hydroxybutanoyl-CoA <=> Acetoacetyl-CoA. (S)-3-Hydroxybutanoyl-CoA + NAD+ <=> Acetoacetyl-CoA + NADH + H+ (R01975, EC 1.1.1.35). Catalysed by 3-hydroxyacyl-CoA dehydrogenase / enoyl-CoA hydratase / 3-hydroxybutyryl-CoA epimerase: EP01_05280.
- Acetoacetyl-CoA <=> Acetyl-CoA. 2 Acetyl-CoA <=> CoA + Acetoacetyl-CoA (R00238, EC 2.3.1.9). Catalysed by acetyl-CoA C-acetyltransferase: EP01_06375, EP01_06490.
- Phosphoenolpyruvate => Oxaloacetate. Orthophosphate + Oxaloacetate <=> H2O + Phosphoenolpyruvate + CO2 (R00345, EC 4.1.1.31). Catalysed by phosphoenolpyruvate carboxylase: EP01_17350.
- (R)-3-Hydroxybutanoyl-CoA <=> Crotonoyl-CoA. (R)-3-Hydroxybutanoyl-CoA <=> Crotonoyl-CoA + H2O (R03027, EC 4.2.1.55). Catalysed by 3-hydroxybutyryl-CoA dehydratase: EP01_18065.
- D-Erythrose 4-phosphate + Glycerone phosphate => Sedoheptulose 1,7-bisphosphate. Sedoheptulose 1,7-bisphosphate <=> Glycerone phosphate + D-Erythrose 4-phosphate (R01829, EC 4.1.2.13). Catalysed by fructose-bisphosphate aldolase, class I: EP01_07950.
- Hydrogen peroxide => Oxygen. 2 Hydrogen peroxide <=> Oxygen + 2 H2O (R00009, EC 1.11.1.6). Catalysed by catalase: EP01_15760, EP01_18215.
- Glycine => L-Serine. 5,10-Methylenetetrahydrofolate + Glycine + H2O <=> Tetrahydrofolate + L-Serine (R00945, EC 2.1.2.1). Catalysed by glycine hydroxymethyltransferase: glyA (EP01_06070).
- (S)-Malate <=> Pyruvate. (S)-Malate + NAD+ <=> Pyruvate + CO2 + NADH + H+ (R00214, EC 1.1.1.38). Catalysed by malate dehydrogenase (oxaloacetate-decarboxylating): EP01_10295.
- Acetate => Acetyl-CoA. ATP + Acetate + CoA <=> AMP + Diphosphate + Acetyl-CoA (R00235, EC 6.2.1.1). Catalysed by acetyl-CoA synthetase: EP01_14410, EP01_16445.
- 10-Formyltetrahydrofolate => 5,10-Methenyltetrahydrofolate. 5,10-Methenyltetrahydrofolate + H2O <=> 10-Formyltetrahydrofolate + H+ (R01655, EC 3.5.4.9). Catalysed by methylenetetrahydrofolate dehydrogenase (NADP+) / methenyltetrahydrofolate cyclohydrolase: EP01_01715.
- 5,10-Methenyltetrahydrofolate => 5,10-Methylenetetrahydrofolate. 5,10-Methylenetetrahydrofolate + NADP+ <=> 5,10-Methenyltetrahydrofolate + NADPH (R01220, EC 1.5.1.5). Catalysed by methylenetetrahydrofolate dehydrogenase (NADP+) / methenyltetrahydrofolate cyclohydrolase: EP01_01715.
- 3-Oxopropanoate => Acetyl-CoA. 3-Oxopropanoate + CoA + NAD+ <=> Acetyl-CoA + CO2 + NADH + H+ (R00705, EC 1.2.1.18, 1.2.1.27). Catalysed by malonate-semialdehyde dehydrogenase (acetylating) / methylmalonate-semialdehyde dehydrogenase: EP01_03895.
- 3-Oxopropanoate => Acetyl-CoA. 3-Oxopropanoate + CoA + NADP+ <=> Acetyl-CoA + CO2 + NADPH + H+ (R00706, EC 1.2.1.18). Catalysed by malonate-semialdehyde dehydrogenase (acetylating) / methylmalonate-semialdehyde dehydrogenase: EP01_03895.
- 3-Phospho-D-glycerate => 3-Phosphonooxypyruvate. 3-Phospho-D-glycerate + NAD+ <=> 3-Phosphonooxypyruvate + NADH + H+ (R01513, EC 1.1.1.95). Catalysed by D-3-phosphoglycerate dehydrogenase / 2-oxoglutarate reductase: EP01_03565, EP01_10550.
- D-Ribose 5-phosphate <=> 5-Phospho-alpha-D-ribose 1-diphosphate. ATP + D-Ribose 5-phosphate <=> AMP + 5-Phospho-alpha-D-ribose 1-diphosphate (R01049, EC 2.7.6.1). Catalysed by ribose-phosphate pyrophosphokinase: EP01_09680.
- 2-Oxoglutarate <=> L-Glutamate. L-Glutamate + NADP+ + H2O <=> 2-Oxoglutarate + Ammonia + NADPH + H+ (R00248, EC 1.4.1.3). Catalysed by glutamate dehydrogenase (NAD(P)+): EP01_17850.
- Pyruvate => Acetyl-CoA. Pyruvate + CoA + NAD+ <=> Acetyl-CoA + CO2 + NADH + H+ (R00209, EC 1.2.1.104). Catalysed by pyruvate dehydrogenase E1 component: EP01_13905; dihydrolipoyl dehydrogenase: EP01_09810, EP01_18135; pyruvate dehydrogenase E2 component (dihydrolipoyllysine-residue acetyltransferase): EP01_18140.
- (S)-3-Hydroxybutanoyl-CoA <=> Acetoacetyl-CoA. (S)-3-Hydroxybutanoyl-CoA + NADP+ <=> Acetoacetyl-CoA + NADPH + H+ (R01976, EC 1.1.1.157). Catalysed by 3-hydroxybutyryl-CoA dehydrogenase: EP01_05340.
- 2-Oxoglutarate => Succinyl-CoA. 2-Oxoglutarate + CoA + NAD+ <=> Succinyl-CoA + CO2 + NADH + H+ (R08549, EC 1.2.1.105). Catalysed by 2-oxoglutarate dehydrogenase E1 component: EP01_09800; dihydrolipoyl dehydrogenase: EP01_09810, EP01_18135; 2-oxoglutarate dehydrogenase E2 component (dihydrolipoamide succinyltransferase): EP01_09805.
- alpha-D-Glucose 6-phosphate <=> beta-D-Fructose 6-phosphate (R02740, EC 5.3.1.9). Catalysed by glucose-6-phosphate isomerase: EP01_17965.
- L-Serine => Ammonia + Pyruvate. L-Serine <=> Pyruvate + Ammonia (R00220, EC 4.3.1.19). Catalysed by threonine dehydratase: EP01_15350.
- Formaldehyde => Formate. S-Formylglutathione + H2O <=> Formate + Glutathione (R00527, EC 3.1.2.12). Catalysed by S-formylglutathione hydrolase: EP01_14625.
- Formaldehyde => Formate. S-(Hydroxymethyl)glutathione + NAD+ <=> S-Formylglutathione + NADH + H+ (R06983, EC 1.1.1.284). Catalysed by S-(hydroxymethyl)glutathione dehydrogenase / alcohol dehydrogenase: EP01_14620.

[Modules complete in this genome]
- Cysteine biosynthesis, serine => cysteine (M00021)
- Citrate cycle, first carbon oxidation, oxaloacetate => 2-oxoglutarate (M00010)
- Citrate cycle, second carbon oxidation, 2-oxoglutarate => oxaloacetate (M00011)
- Glycolysis, core module involving three-carbon compounds (M00002)
- PRPP biosynthesis, ribose-5P => PRPP (M00005)
- Glycolysis (Embden-Meyerhof pathway), glucose => pyruvate (M00001)
- Pentose phosphate pathway, non-oxidative phase, fructose-6P => ribose-5P (M00007)
- Citrate cycle (TCA cycle, Krebs cycle) (M00009)
- Glycine cleavage system (M00621)
- CAM (Crassulacean acid metabolism), dark (M00168)
- Pyruvate oxidation, pyruvate => acetyl-CoA (M00307)
- CAM (Crassulacean acid metabolism), light (M00169)
- Methylcitrate cycle (M00982)
